blankName (saracardoso/Metabolic_Models): Pyruvate metabolism
Organism: Homo sapiens
33 reactions and 47 genes.

reaction | equation | compartment | EC | gene rule | PMID
MAR01568 | acetaldehyde + H2O + NAD+ => acetate + 2 H+ + NADH | cytosol | 1.2.1.4, 1.2.1.5 | ALDH3B1 or ALDH3A1 or ALDH3B2 or ALDH1A3 | 11790142, 2060039, 2549038, 4387261, 8155713, 8328987 Closed in the default model.
MAR04087 | malate + NAD+ => CO2 + NADH + pyruvate | mitochondria | 1.1.1.38, 1.1.1.39 | ME2 or ME3 | 15989682, 16171388, 4407365, 4778267, 7757881, 8106447 Closed in the default model.
MAR04143 | ATP + HCO3- + pyruvate => ADP + H+ + OAA + Pi | mitochondria | 6.4.1.1 | PC | 12437512, 7918683
MAR04103 | GTP + OAA => CO2 + GDP + PEP | mitochondria | 4.1.1.32 | PCK2 | 11851336, 14505680, 728402, 8325643, 8645161 Closed in the default model.
MAR04280 | H+ + NADH + pyruvate => L-lactate + NAD+ | mitochondria | 1.1.1.27 | LDHB or LDHA or UEVLD or LDHC or LDHAL6A or LDHAL6B | 12042361, 17045662, 7449128, 9927705, 18253497 Closed in the default model.
MAR04089 | malate + NADP+ => CO2 + NADPH + pyruvate | cytosol | 1.1.1.38, 1.1.1.40 | RWDD2A or ME1 | 15989682, 16171388, 1935931, 4407365, 4778267, 7757881, 8106447 Closed in the default model.
MAR08512 | D-lactate + NAD+ <=> H+ + NADH + pyruvate | cytosol | 1.1.2.4 | LDHD | -
MAR04091 | malate + NADP+ => CO2 + NADPH + pyruvate | mitochondria | 1.1.1.38, 1.1.1.40 | ME2 or ME3 | 15989682, 16171388, 1935931, 4407365, 4778267, 7757881, 8106447 Closed in the default model.
MAR04093 | acetyl-CoA + H2O => acetate + CoA + H+ | cytosol | 3.1.2.1 | ACOT12 | 11322891, 12545200, 16951743, 34392, 6151837, 7696329 Closed in the default model.
MAR04095 | acetyl-CoA + H2O => acetate + CoA + H+ | mitochondria | 3.1.2.1 | ACOT12 | 11322891, 12545200, 16951743, 34392, 6151837, 7696329 Closed in the default model.
MAR04101 | GTP + OAA => CO2 + GDP + PEP | cytosol | 4.1.1.32 | PCK1 | 11851336, 14505680, 728402, 8325643, 8645161
MAR04193 | CDP + H+ + PEP => CTP + pyruvate | cytosol | 2.7.1.40 | PKM or PKLR | 1009117, 7154942
MAR08498 | acetone + H+ + NADPH + O2 => H2O + hydroxyacetone + NADP+ | cytosol | - | CYP2E1 | - Closed in the default model.
MAR08499 | H+ + hydroxyacetone + NADPH + O2 => 2 H2O + methylglyoxal + NADP+ | cytosol | - | CYP2E1 | - Closed in the default model.
MAR03853 | GSH + methylglyoxal => (R)-S-lactoylglutathione | cytosol | 4.4.1.5 | GLO1 or GLOD4 | -
MAR03857 | (R)-S-lactoylglutathione + H2O => D-lactate + GSH + H+ | cytosol | 3.1.2.6 | HAGH or HAGHL | -
MAR03859 | D-lactate [cytosol] + 2 ferricytochrome C [mitochondria] => 2 ferrocytochrome C [mitochondria] + 2 H+ [cytosol] + pyruvate [cytosol] | several | 1.1.2.4 | LDHD or CYB5D1 | - Closed in the default model.
MAR08502 | (R)-S-lactoylglutathione + H+ + NADH <=> D-lactaldehyde + GSH + NAD+ | cytosol | 1.1.1.1 | ADHFE1 or ADH6 or ADH1A or ADH7 or ADH1B or ADH5 or ADH4 or ADH1C | -
MAR08504 | D-lactaldehyde + H2O + NAD+ => D-lactate + 2 H+ + NADH | cytosol | 1.2.1.3 | ALDH3A2 or ALDH2 or ALDH1B1 or ALDH9A1 or ALDH7A1 | - Closed in the default model.
MAR08509 | D-lactaldehyde + H+ + NADPH => NADP+ + propane-1,2-diol | cytosol | 1.1.1.21, 1.1.1.2 | AKR7A2 or AKR1B1 or AKR1A1 | -
MAR08507 | NAD+ + propane-1,2-diol => D-lactaldehyde + H+ + NADH | cytosol | - | ADHFE1 or ADH6 or PTGR3 or ADH1A or ADH7 or ADH1B or ADH5 or ADH4 or ADH1C | - Closed in the default model.
MAR08508 | NAD+ + propane-1,2-diol => H+ + lactaldehyde + NADH | cytosol | - | ADHFE1 or ADH6 or PTGR3 or ADH1A or ADH7 or ADH1B or ADH5 or ADH4 or ADH1C | - Closed in the default model.
MAR03855 | H+ + lactaldehyde + NADPH => NADP+ + propane-1,2-diol | cytosol | 1.1.1.21 | AKR1B1 or AKR1B10 | - Closed in the default model.
MAR08503 | H2O + lactaldehyde + NAD+ => 2 H+ + L-lactate + NADH | cytosol | 1.2.1.4, 1.2.1.5 | ALDH3B1 or ALDH3A2 or ALDH3A1 or ALDH3B2 or ALDH9A1 or ALDH7A1 or ALDH1A3 | - Closed in the default model.
MAR08514 | 2 ferricytochrome C [mitochondria] + L-lactate [cytosol] => 2 ferrocytochrome C [mitochondria] + 2 H+ [cytosol] + pyruvate [cytosol] | several | 1.1.2.4 | LDHD or CYB5D1 | - Closed in the default model.
MAR03854 | H+ + methylglyoxal + NADH => lactaldehyde + NAD+ | cytosol | 1.1.1.21 | AKR1B1 or AKR1B10 | - Closed in the default model.
MAR08497 | H+ + methylglyoxal + NADPH => hydroxyacetone + NADP+ | cytosol | 1.1.1.21, 1.1.1.2 | AKR7A2 or AKR1B1 or AKR1A1 | -
MAR08500 | H+ + hydroxyacetone + NADPH => NADP+ + propane-1,2-diol | cytosol | 1.1.1.21, 1.1.1.2 | AKR7A2 or AKR1B1 or AKR1A1 | -
MAR08501 | H+ + methylglyoxal + NADPH => D-lactaldehyde + NADP+ | cytosol | 1.1.1.79, 1.1.1.81 | GRHPR | -
MAR08506 | H2O + lactaldehyde + NAD+ => 2 H+ + L-lactate + NADH | mitochondria | 1.2.1.3 | ALDH3A2 or ALDH2 or ALDH1B1 or ALDH9A1 or ALDH7A1 | - Closed in the default model.
MAR08511 | (R)-S-lactoylglutathione + H2O => D-lactate + GSH + H+ | mitochondria | 3.1.2.6 | HAGH or HAGHL | -
MAR08516 | DHAP => methylglyoxal + Pi | cytosol | - | AUH | - Closed in the default model.
MAR08517 | GAP => methylglyoxal + Pi | cytosol | 4.2.3.3 | - | - Closed in the default model.

Genes: ALDH3B1, ALDH3A1, ALDH3B2, ALDH1A3, GLO1, GLOD4, AKR1B1, AKR1B10, HAGH, HAGHL, LDHD, CYB5D1, ME2, ME3, RWDD2A, ME1, ACOT12, PCK1, PCK2, PC, PKM, PKLR, AKR7A2, AKR1A1, CYP2E1, GRHPR, ADHFE1, ADH6, ADH1A, ADH7, ADH1B, ADH5, ADH4, ADH1C, ALDH3A2, ALDH9A1, ALDH7A1, ALDH2, ALDH1B1, PTGR3, AUH, LDHB, LDHA, UEVLD, LDHC, LDHAL6A, LDHAL6B